formate assimilation into 5,10-methylenetetrahydrofolate in [Clostridium] innocuum
Subsystem of I46 (AGStecher/OMM12-Resource), a genome-scale metabolic model of [Clostridium] innocuum. It holds 3 reactions and 2 genes.

1. Formate:tetrahydrofolate ligase (ADP-forming) (rxn00690_c0), EC 6.3.4.3
   ATP + Formate + Tetrahydrofolate → Phosphate + ADP + 10-Formyltetrahydrofolate  (cytosol)
   Genes: QQR24637_1

2. 5,10-Methenyltetrahydrofolate 5-hydrolase(decyclizing) (rxn01211_c0), EC 3.5.4.9
   H2O + 5-10-Methenyltetrahydrofolate ⇌ H+ + 10-Formyltetrahydrofolate  (cytosol)
   Genes: QQR28104_1

3. 5,10-methylenetetrahydrofolate:NADP+ oxidoreductase (rxn00907_c0), EC 1.5.1.5
   NADP + 5-10-Methylenetetrahydrofolate ⇌ NADPH + 5-10-Methenyltetrahydrofolate  (cytosol)
   Genes: QQR28104_1

Genes: QQR24637_1, QQR28104_1